One subsystem of AGORA 1.03 Propionibacterium propionicum F0230a, a genome-scale metabolic model of Propionibacterium propionicum F0230a: 12 reactions and 14 genes.

reaction | equation | compartment | EC | gene rule | PMID
Carbamoyl-Phosphate Synthase (Glutamine-Hydrolysing) | 2 ATP + L-glutamine + H2O + Bicarbonate -> 2 ADP + Carbamoyl phosphate + L-glutamate(1-) + 2 H+ + phosphate | cytosol | 6.3.5.5 | 767029.3.peg.1578 or 767029.3.peg.1579 | -
aspartate carbamoyltransferase | L-aspartate(1-) + Carbamoyl phosphate -> N-Carbamoyl-L-aspartate + H+ + phosphate | cytosol | 2.1.3.2 | 767029.3.peg.1821 | -
Dihydroorotase | (S)-dihydroorotate + H2O <-> N-Carbamoyl-L-aspartate + H+ | cytosol | 3.5.2.3 | 767029.3.peg.1822 | -
CTP Synthase (Glutamine) | ATP + L-glutamine + H2O + UTP -> ADP + CTP + L-glutamate(1-) + 2 H+ + phosphate | cytosol | 6.3.4.2 | - | -
dihydoorotic acid dehydrogenase (quinone8) | (S)-dihydroorotate + Ubiquinone-8 -> Orotate + Ubiquinol-8 | cytosol | - | g.27741.CDS.783 or g.27741.CDS.1911 | -
Orotidine-5-phosphate pyrophosphate phosphoribosyltransferase | Orotate + 5-Phospho-alpha-D-ribose 1-diphosphate -> Orotidine 5-phosphate + Diphosphate | cytosol | - | 767029.3.peg.891 | -
Orotidine-5-Phosphate Decarboxylase | H+ + Orotidine 5-phosphate -> CO2 + UMP | cytosol | 4.1.1.23 | 767029.3.peg.1576 | -
dihydroorotic acid (menaquinone-8) | (S)-dihydroorotate + Menaquinone 8 -> Menaquinol 8 + Orotate | cytosol | - | g.27741.CDS.783 or g.27741.CDS.1911 | -
Fumarate dependent DHORD | (S)-dihydroorotate + Fumarate -> Orotate + Succinate | cytosol | 1.3.98.1 | 767029.3.peg.1577 or 767029.3.peg.731 | -
thymidine kinase GTPThymidine | GTP + Thymidine -> dTMP + GDP + H+ | cytosol | - | - | -
Uridine Kinase (ATP:Uridine) | ATP + Uridine -> ADP + H+ + UMP | cytosol | 2.7.1.213, 2.7.1.48 | - | -
yUMP synthetase | alpha-D-Ribose 5-phosphate + uracil <-> H2O + Pseudouridine 5-phosphate | cytosol | - | (g.27741.CDS.1639 and g.27741.CDS.2004) or unknown genes and g.27741.CDS.1181 and g.27741.CDS.2146) | -

Subsystem: Pyrimidine synthesis